De Novo Triacylglycerol Biosynthesis TG(24:1(15Z)/14:1(9Z)/22:6(4Z,7Z,10Z,13Z,16Z,19Z)) (SMP0023880, PW024755)

Organism: Homo sapiens
Category: Metabolic

Summary
A triglyceride (TG, triacylglycerol, TAG, or triacylglyceride) is an ester derived from glycerol and three fatty acids. Triglycerides are the main constituents of body fat in humans and other animals, as well as vegetable fat. They are also present in the blood to enable the bidirectional transference of adipose fat and blood glucose from the liver, and are a major component of human skin oils. (Wikipedia) De novo biosynthesis of triglycerides is also known as the phosphatidic acid pathway, and it is mainly associated with the liver and adipose tissue. All membrane-localized enzymes are coloured dark green in the image. First, dihydroxyacetone phosphate (or glycerone phosphate) from glycolysis is used by the cytosolic enzyme glycerol-3-phosphate dehydrogenase [NAD(+)] to synthesize sn-glycerol 3-phosphate. Second, the mitochondrial outer membrane enzyme glycerol-3-phosphate acyltransferase esterifies an acyl-group to the sn-1 position of sn-glycerol 3-phosphate to form 1-acyl-sn-glycerol 3-phosphate (lysophosphatidic acid or LPA). The next three steps are localized to the endoplasmic reticulum membrane. The enzyme 1-acyl-sn-glycerol-3-phosphate acyltransferase converts LPA into phosphatidic acid (1,2-diacyl-sn-glycerol 3-phosphate) by esterifying an acyl-group to the sn-2 position of the glycerol backbone. Next, magnesium-dependent phosphatidate phosphatase catalyzes the conversion of phosphatidic acid into diacylglycerol. Last, the enzyme diacylglycerol O-acyltransferase synthesizes triacylglycerol from diacylglycerol and a fatty acyl-CoA.

Proteins
Glycerol-3-phosphate acyltransferase 1, mitochondrial (GPAM, Q9HCL2); Glycerol-3-phosphate dehydrogenase [NAD(+)], cytoplasmic (GPD1, P21695); 1-acyl-sn-glycerol-3-phosphate acyltransferase alpha (AGPAT1, Q99943); Diacylglycerol O-acyltransferase 1 (DGAT1, O75907); Phosphatidate phosphatase LPIN1 (LPIN1, Q14693)

Metabolites
Coenzyme A; DG(24:1(15Z)/14:1(9Z)/0:0); Dihydroxyacetone phosphate; Docosahexaenoyl-CoA; Glycerol 3-phosphate; Hydrogen Ion; LPA(24:1(15Z)/0:0); Myristoleoyl-CoA; NAD; NADH; Nervonoyl-CoA; PA(24:1(15Z)/14:1(9Z)); Phosphate; TG(24:1(15Z)/14:1(9Z)/22:6(4Z,7Z,10Z,13Z,16Z,19Z)); Water

Reactions and transport
1. NADH + Dihydroxyacetone phosphate + Hydrogen Ion => NAD + Glycerol 3-phosphate; enzyme: Glycerol-3-phosphate dehydrogenase [NAD(+)], cytoplasmic (GPD1)
2. Nervonoyl-CoA + Glycerol 3-phosphate => Coenzyme A + LPA(24:1(15Z)/0:0); enzyme: Glycerol-3-phosphate acyltransferase 1, mitochondrial (GPAM)
3. Myristoleoyl-CoA + LPA(24:1(15Z)/0:0) => Coenzyme A + PA(24:1(15Z)/14:1(9Z)); enzyme: 1-acyl-sn-glycerol-3-phosphate acyltransferase alpha (AGPAT1)
4. PA(24:1(15Z)/14:1(9Z)) + Water => DG(24:1(15Z)/14:1(9Z)/0:0) + Phosphate; enzyme: Phosphatidate phosphatase LPIN1 (LPIN1)
5. DG(24:1(15Z)/14:1(9Z)/0:0) + Docosahexaenoyl-CoA => Coenzyme A + TG(24:1(15Z)/14:1(9Z)/22:6(4Z,7Z,10Z,13Z,16Z,19Z)); enzyme: Diacylglycerol O-acyltransferase 1 (DGAT1)

Linked pathways
Glycolysis via Dihydroxyacetone phosphate

References
PMID 18238778, PMID 21873652, PMID 16214399, PMID 8944226, PMID 24549054, PMID 7772607, PMID 14702039, PMID 17974005